One subsystem of AGORA2 Lachnoclostridium nov ERR2221159, a genome-scale metabolic model of Lachnoclostridium nov ERR2221159, version 2.01: 174 reactions and 33 genes (part 2 of 2).
Reactions are grouped by the subsystem they have in other AGORA2 strains.

reaction | equation | compartment | EC | gene rule | PMID
anteisopentadecanoyl-phosphatidylserine decarboxylase | H+ + Phosphatidylserine (12-methyl-tetradecanoyl, anteiso-C15) => CO2 + Phosphatidylethanolamine (12-methyl-tetradecanoyl, anteiso-C15) | cytoplasm | 4.1.1.65 | ERR2221159.contigs.RAST.CDS.3871 | -
anteisoheptadecanoyl-glycerol-3-phosphate O-acyltransferase | fa12coa,Anteiso-C17:0 CoA Anteisoheptadecanoyl-CoA + Glycerol 3-phosphate => 1-anteisoheptadecanoyl-sn-glycerol 3-phosphate (14-methyl-hexadecanoyl, anteiso-C17) + CoA | cytoplasm | 2.3.1.15 | (ERR2221159.contigs.RAST.CDS.1617 or ERR2221159.contigs.RAST.CDS.88) and ERR2221159.contigs.RAST.CDS.1607 | -
anteisoheptadecanoyl-1-acylglycerol-3-phosphate O-acyltransferase | 1-anteisoheptadecanoyl-sn-glycerol 3-phosphate (14-methyl-hexadecanoyl, anteiso-C17) + fa12coa,Anteiso-C17:0 CoA Anteisoheptadecanoyl-CoA => CoA + 1,2-dianteisoheptadecanoyl-sn-glycerol 3-phosphate (14-methyl-hexadecanoyl, anteiso-C17) | cytoplasm | 2.3.1.51 | ERR2221159.contigs.RAST.CDS.1077 or ERR2221159.contigs.RAST.CDS.1659 | -
anteisoheptadecanoyl-phosphatidate cytidylyltransferase | CTP + H+ + 1,2-dianteisoheptadecanoyl-sn-glycerol 3-phosphate (14-methyl-hexadecanoyl, anteiso-C17) => CDP-1,2-dianteisoheptadecanoylglycerol (14-methyl-hexadecanoyl, anteiso-C17) + Diphosphate | cytoplasm | 2.7.7.41 | ERR2221159.contigs.RAST.CDS.4658 | -
anteisoheptadecanoyl-CDPdiacylglycerolsn-glycerol-3-phosphate 3-phosphatidyltransferase | CDP-1,2-dianteisoheptadecanoylglycerol (14-methyl-hexadecanoyl, anteiso-C17) + Glycerol 3-phosphate => CMP + H+ + Phosphatidylglycerophosphate (14-methyl-hexadecanoyl, anteiso-C17) | cytoplasm | 2.7.8.5 | ERR2221159.contigs.RAST.CDS.2075 or ERR2221159.contigs.RAST.CDS.1975 | -
anteisoheptadecanoyl-Phosphatidylglycerophosphate phosphohydrolase | H2O + Phosphatidylglycerophosphate (14-methyl-hexadecanoyl, anteiso-C17) => Phosphatidylglycerol (14-methyl-hexadecanoyl, anteiso-C17) + phosphate | cytoplasm | 3.1.3.27 | ERR2221159.contigs.RAST.CDS.2238 | -
anteisoheptadecanoyl-CDPdiacylglycerol-serine O-phosphatidyltransferase | CDP-1,2-dianteisoheptadecanoylglycerol (14-methyl-hexadecanoyl, anteiso-C17) + L-serine => CMP + H+ + Phosphatidylserine (14-methyl-hexadecanoyl, anteiso-C17) | cytoplasm | 2.7.8.8 | ERR2221159.contigs.RAST.CDS.3870 | -
anteisoheptadecanoyl-phosphatidylserine decarboxylase | H+ + Phosphatidylserine (14-methyl-hexadecanoyl, anteiso-C17) => CO2 + Phosphatidylethanolamine (14-methyl-hexadecanoyl, anteiso-C17) | cytoplasm | 4.1.1.65 | ERR2221159.contigs.RAST.CDS.3871 | -
isotetradecanoyl-glycerol-3-phosphate O-acyltransferase | Glycerol 3-phosphate + H+ + fa1coa,Iso-C14:0 CoA Isotetradecanoyl-CoA => 1-isotetradecanoyl-sn-glycerol 3-phosphate (12-methyl-tridecanoyl, iso-C14) + CoA | cytoplasm | 2.3.1.15 | ERR2221159.contigs.RAST.CDS.1607 and (ERR2221159.contigs.RAST.CDS.1617 or ERR2221159.contigs.RAST.CDS.88) | -
isotetradecanoyl-1-acylglycerol-3-phosphate O-acyltransferase | 1-isotetradecanoyl-sn-glycerol 3-phosphate (12-methyl-tridecanoyl, iso-C14) + fa1coa,Iso-C14:0 CoA Isotetradecanoyl-CoA => CoA + H+ + 1,2-diisotetradecanoyl-sn-glycerol 3-phosphate (12-methyl-tridecanoyl, iso-C14) | cytoplasm | 2.3.1.51 | ERR2221159.contigs.RAST.CDS.1659 or ERR2221159.contigs.RAST.CDS.1077 | -
isotetradecanoyl-phosphatidate cytidylyltransferase | CTP + H+ + 1,2-diisotetradecanoyl-sn-glycerol 3-phosphate (12-methyl-tridecanoyl, iso-C14) => CDP-1,2-diisotetradecanoylglycerol (12-methyl-tridecanoyl, iso-C14) + Diphosphate | cytoplasm | 2.7.7.41 | ERR2221159.contigs.RAST.CDS.4658 | -
isotetradecanoyl-CDPdiacylglycerolsn-glycerol-3-phosphate 3-phosphatidyltransferase | CDP-1,2-diisotetradecanoylglycerol (12-methyl-tridecanoyl, iso-C14) + Glycerol 3-phosphate => CMP + H+ + Phosphatidylglycerophosphate (12-methyltridecanoyl, iso-C14) | cytoplasm | 2.7.8.5 | ERR2221159.contigs.RAST.CDS.2075 or ERR2221159.contigs.RAST.CDS.1975 | -
isotetradecanoyl-Phosphatidylglycerophosphate phosphohydrolase | H2O + Phosphatidylglycerophosphate (12-methyltridecanoyl, iso-C14) => Phosphatidylglycerol (12-methyltridecanoyl, iso-C14) + phosphate | cytoplasm | 3.1.3.27 | ERR2221159.contigs.RAST.CDS.2238 | -
isotetradecanoyl-CDPdiacylglycerol-serine O-phosphatidyltransferase | CDP-1,2-diisotetradecanoylglycerol (12-methyl-tridecanoyl, iso-C14) + L-serine => CMP + H+ + Phosphatidylserine (12-methyl-tridecanoyl, iso-C14) | cytoplasm | 2.7.8.8 | ERR2221159.contigs.RAST.CDS.3870 | -
isotetradecanoyl-phosphatidylserine decarboxylase | H+ + Phosphatidylserine (12-methyl-tridecanoyl, iso-C14) => CO2 + Phosphatidylethanolamine (12-methyl-tridecanoyl, iso-C14) | cytoplasm | 4.1.1.65 | ERR2221159.contigs.RAST.CDS.3871 | -
isopentadecanoyl-glycerol-3-phosphate O-acyltransferase | Glycerol 3-phosphate + H+ + fa3coa,Iso-C15:0 CoA Isopentadecanoyl-CoA => 1-isopentadecanoyl-sn-glycerol 3-phosphate (13-methyl-tetradecanoyl, iso-C15) + CoA | cytoplasm | 2.3.1.15 | ERR2221159.contigs.RAST.CDS.1607 and (ERR2221159.contigs.RAST.CDS.1617 or ERR2221159.contigs.RAST.CDS.88) | -
isopentadecanoyl-1-acylglycerol-3-phosphate O-acyltransferase | 1-isopentadecanoyl-sn-glycerol 3-phosphate (13-methyl-tetradecanoyl, iso-C15) + fa3coa,Iso-C15:0 CoA Isopentadecanoyl-CoA => CoA + H+ + 1,2-diisopentadecanoyl-sn-glycerol 3-phosphate (13-methyl-tetradecanoyl, iso-C15) | cytoplasm | 2.3.1.51 | ERR2221159.contigs.RAST.CDS.1659 or ERR2221159.contigs.RAST.CDS.1077 | -
isopentadecanoyl-phosphatidate cytidylyltransferase | CTP + H+ + 1,2-diisopentadecanoyl-sn-glycerol 3-phosphate (13-methyl-tetradecanoyl, iso-C15) => CDP-1,2-diisopentadecanoylglycerol (13-methyl-tetradecanoyl, iso-C15) + Diphosphate | cytoplasm | 2.7.7.41 | ERR2221159.contigs.RAST.CDS.4658 | -
isopentadecanoyl-CDPdiacylglycerolsn-glycerol-3-phosphate 3-phosphatidyltransferase | CDP-1,2-diisopentadecanoylglycerol (13-methyl-tetradecanoyl, iso-C15) + Glycerol 3-phosphate => CMP + H+ + Phosphatidylglycerophosphate (13-methyltetradecanoyl, iso-C15) | cytoplasm | 2.7.8.5 | ERR2221159.contigs.RAST.CDS.1975 or ERR2221159.contigs.RAST.CDS.2075 | -
isopentadecanoyl-Phosphatidylglycerophosphate phosphohydrolase | H2O + Phosphatidylglycerophosphate (13-methyltetradecanoyl, iso-C15) => Phosphatidylglycerol (13-methyltetradecanoyl, iso-C15) + phosphate | cytoplasm | 3.1.3.27 | ERR2221159.contigs.RAST.CDS.2238 | -
isopentadecanoyl-CDPdiacylglycerol-serine O-phosphatidyltransferase | CDP-1,2-diisopentadecanoylglycerol (13-methyl-tetradecanoyl, iso-C15) + L-serine => CMP + H+ + Phosphatidylserine (13-methyl-tetradecanoyl, iso-C15) | cytoplasm | 2.7.8.8 | ERR2221159.contigs.RAST.CDS.3870 | -
isopentadecanoyl-phosphatidylserine decarboxylase | H+ + Phosphatidylserine (13-methyl-tetradecanoyl, iso-C15) => CO2 + Phosphatidylethanolamine (13-methyl-tetradecanoyl, iso-C15) | cytoplasm | 4.1.1.65 | ERR2221159.contigs.RAST.CDS.3871 | -
isohexadecanoyl-glycerol-3-phosphate O-acyltransferase | Glycerol 3-phosphate + H+ + fa6coa,Iso-C16:0 CoA Isohexadecanoyl-CoA => 1-isohexadecanoyl-sn-glycerol 3-phosphate (14-methyl-pentadecanoyl, iso-C16) + CoA | cytoplasm | 2.3.1.15 | (ERR2221159.contigs.RAST.CDS.88 or ERR2221159.contigs.RAST.CDS.1617) and ERR2221159.contigs.RAST.CDS.1607 | -
isohexadecanoyl-1-acylglycerol-3-phosphate O-acyltransferase | 1-isohexadecanoyl-sn-glycerol 3-phosphate (14-methyl-pentadecanoyl, iso-C16) + fa6coa,Iso-C16:0 CoA Isohexadecanoyl-CoA => CoA + H+ + 1,2-diisohexadecanoyl-sn-glycerol 3-phosphate (14-methyl-pentadecanoyl, iso-C16) | cytoplasm | 2.3.1.51 | ERR2221159.contigs.RAST.CDS.1077 or ERR2221159.contigs.RAST.CDS.1659 | -
isohexadecanoyl-phosphatidate cytidylyltransferase | CTP + H+ + 1,2-diisohexadecanoyl-sn-glycerol 3-phosphate (14-methyl-pentadecanoyl, iso-C16) => CDP-1,2-diisohexadecanoylglycerol (14-methyl-pentadecanoyl, iso-C16) + Diphosphate | cytoplasm | 2.7.7.41 | ERR2221159.contigs.RAST.CDS.4658 | -
isohexadecanoyl-CDPdiacylglycerolsn-glycerol-3-phosphate 3-phosphatidyltransferase | CDP-1,2-diisohexadecanoylglycerol (14-methyl-pentadecanoyl, iso-C16) + Glycerol 3-phosphate => CMP + H+ + Phosphatidylglycerophosphate (14-methylpentadecanoyl, iso-C16) | cytoplasm | 2.7.8.5 | ERR2221159.contigs.RAST.CDS.1975 or ERR2221159.contigs.RAST.CDS.2075 | -
isohexadecanoyl-Phosphatidylglycerophosphate phosphohydrolase | H2O + Phosphatidylglycerophosphate (14-methylpentadecanoyl, iso-C16) => Phosphatidylglycerol (14-methylpentadecanoyl, iso-C16) + phosphate | cytoplasm | 3.1.3.27 | ERR2221159.contigs.RAST.CDS.2238 | -
isohexadecanoyl-CDPdiacylglycerol-serine O-phosphatidyltransferase | CDP-1,2-diisohexadecanoylglycerol (14-methyl-pentadecanoyl, iso-C16) + L-serine => CMP + H+ + Phosphatidylserine (14-methyl-pentadecanoyl, iso-C16) | cytoplasm | 2.7.8.8 | ERR2221159.contigs.RAST.CDS.3870 | -
isohexadecanoyl-phosphatidylserine decarboxylase | H+ + Phosphatidylserine (14-methyl-pentadecanoyl, iso-C16) => CO2 + Phosphatidylethanolamine (14-methyl-pentadecanoyl, iso-C16) | cytoplasm | 4.1.1.65 | ERR2221159.contigs.RAST.CDS.3871 | -
isoheptadecanoyl-glycerol-3-phosphate O-acyltransferase | Glycerol 3-phosphate + fa11coa, Iso-C17:0 CoA Isoheptadecanoyl-CoA => 1-isoheptadecanoyl-sn-glycerol 3-phosphate (15-methyl-hexadecanoyl, iso-C17) + CoA | cytoplasm | 2.3.1.15 | ERR2221159.contigs.RAST.CDS.1607 and (ERR2221159.contigs.RAST.CDS.1617 or ERR2221159.contigs.RAST.CDS.88) | -
isoheptadecanoyl-1-acylglycerol-3-phosphate O-acyltransferase | 1-isoheptadecanoyl-sn-glycerol 3-phosphate (15-methyl-hexadecanoyl, iso-C17) + fa11coa, Iso-C17:0 CoA Isoheptadecanoyl-CoA => CoA + 1,2-diisoheptadecanoyl-sn-glycerol 3-phosphate (15-methyl-hexadecanoyl, iso-C17) | cytoplasm | 2.3.1.51 | ERR2221159.contigs.RAST.CDS.1659 or ERR2221159.contigs.RAST.CDS.1077 | -
isoheptadecanoyl-phosphatidate cytidylyltransferase | CTP + H+ + 1,2-diisoheptadecanoyl-sn-glycerol 3-phosphate (15-methyl-hexadecanoyl, iso-C17) => CDP-1,2-diisoheptadecanoylglycerol (15-methyl-hexadecanoyl, iso-C17) + Diphosphate | cytoplasm | 2.7.7.41 | ERR2221159.contigs.RAST.CDS.4658 | -
isoheptadecanoyl-CDPdiacylglycerolsn-glycerol-3-phosphate 3-phosphatidyltransferase | CDP-1,2-diisoheptadecanoylglycerol (15-methyl-hexadecanoyl, iso-C17) + Glycerol 3-phosphate => CMP + H+ + Phosphatidylglycerophosphate (15-methyl-hexadecanoyl, iso-C17) | cytoplasm | 2.7.8.5 | ERR2221159.contigs.RAST.CDS.2075 or ERR2221159.contigs.RAST.CDS.1975 | -
isoheptadecanoyl-Phosphatidylglycerophosphate phosphohydrolase | H2O + Phosphatidylglycerophosphate (15-methyl-hexadecanoyl, iso-C17) => Phosphatidylglycerol (15-methyl-hexadecanoyl, iso-C17) + phosphate | cytoplasm | 3.1.3.27 | ERR2221159.contigs.RAST.CDS.2238 | -
isoheptadecanoyl-CDPdiacylglycerol-serine O-phosphatidyltransferase | CDP-1,2-diisoheptadecanoylglycerol (15-methyl-hexadecanoyl, iso-C17) + L-serine => CMP + H+ + Phosphatidylserine (15-methyl-hexadecanoyl, iso-C17) | cytoplasm | 2.7.8.8 | ERR2221159.contigs.RAST.CDS.3870 | -
isoheptadecanoyl-phosphatidylserine decarboxylase | H+ + Phosphatidylserine (15-methyl-hexadecanoyl, iso-C17) => CO2 + Phosphatidylethanolamine (15-methyl-hexadecanoyl, iso-C17) | cytoplasm | 4.1.1.65 | ERR2221159.contigs.RAST.CDS.3871 | -
glycerol-3-phosphate cytidylyltransferase | CTP + Glycerol 3-phosphate + H+ => CDPglycerol + Diphosphate | cytoplasm | 2.7.7.39 | - | -
glycerol-3-phosphate dehydrogenase (NADP) | Glycerol 3-phosphate + NADP+ => Dihydroxyacetone phosphate + H+ + NADPH | cytoplasm | 1.1.1.94 | ERR2221159.contigs.RAST.CDS.1618 | -
glycerol-3-phosphate dehydrogenase (ubiquinone-8) | Glycerol 3-phosphate + Ubiquinone-8 => Dihydroxyacetone phosphate + Ubiquinol-8 | cytoplasm | 1.1.99.5 | ERR2221159.contigs.RAST.CDS.2865 and unknown gene | -
glycerol-3-phosphate dehydrogenase (menaquinone-8) | Glycerol 3-phosphate + Menaquinone 8 => Dihydroxyacetone phosphate + Menaquinol 8 | cytoplasm | 1.1.99.5 | ERR2221159.contigs.RAST.CDS.2865 and unknown gene | -
glycerol-3-phosphate dehydrogenase (demethylmenaquinone-8) | 2-Demethylmenaquinone 8 + Glycerol 3-phosphate => 2-Demethylmenaquinol 8 + Dihydroxyacetone phosphate | cytoplasm | 1.1.99.5 | ERR2221159.contigs.RAST.CDS.2865 and unknown gene | -
glycerol 3 phosphate dehydrogenase FAD | FAD + Glycerol 3-phosphate => Dihydroxyacetone phosphate + FADH2 | cytoplasm | 1.1.5.3 | ERR2221159.contigs.RAST.CDS.2865 | -
Phosphatidylserine syntase (n-C14:0) | CDP-1,2-ditetradecanoylglycerol + L-serine => CMP + H+ + phosphatidylserine (ditetradecanoyl, n-C14:0) | cytoplasm | 2.7.8.8 | ERR2221159.contigs.RAST.CDS.3870 | -
Phosphatidylserine decarboxylase (n-C14:0) | H+ + phosphatidylserine (ditetradecanoyl, n-C14:0) => CO2 + phosphatidylethanolamine (ditetradecanoyl, n-C14:0) | cytoplasm | 4.1.1.65 | ERR2221159.contigs.RAST.CDS.3871 | -
anteisopentadecanoyl-UDP-glucosyltransferase (monoglucosyl) | 1,2-Dianteisopentadecanoyl-sn-glycerol + UDPglucose <=> H+ + Monoglucosyl-1,2 dianteisopentadecanoylglycerol + UDP | cytoplasm | - | ERR2221159.contigs.RAST.CDS.89 | -
anteisopentadecanoyl-UDP-glucosyltransferase (diglucosyl) | Monoglucosyl-1,2 dianteisopentadecanoylglycerol + UDPglucose <=> Diglucosyl-1,2 dianteisopentadecanoylglycerol + H+ + UDP | cytoplasm | - | ERR2221159.contigs.RAST.CDS.89 | -
Glycerophosphodiester Phosphodiesterase (Glycerophosphocholine) | sn-Glycero-3-phosphocholine + H2O => Choline + Glycerol 3-phosphate + H+ | cytoplasm | 3.1.4.2, 3.1.4.46 | ERR2221159.contigs.RAST.CDS.3954 or ERR2221159.contigs.RAST.CDS.1086 or ERR2221159.contigs.RAST.CDS.2507 | -
Lysophospholipase L1 (2-acylglycerophosphoethanolamine, n-C12:0) | 1-Acyl-sn-glycero-3-phosphoethanolamine (n-C12:0) + H2O => laurate + sn-Glycero-3-phosphoethanolamine + H+ | cytoplasm | 3.1.1.5 | ERR2221159.contigs.RAST.CDS.4635 | -
Glycerophosphodiester phosphodiesterase (Glycerophosphoethanolamine) | sn-Glycero-3-phosphoethanolamine + H2O => Ethanolamine + Glycerol 3-phosphate + H+ | cytoplasm | 3.1.4.46 | ERR2221159.contigs.RAST.CDS.3954 or ERR2221159.contigs.RAST.CDS.1086 or ERR2221159.contigs.RAST.CDS.2507 | -
Lysophospholipase L1 (2-acylglycerophosphoethanolamine, n-C14:0) | 1-Acyl-sn-glycero-3-phosphoethanolamine (n-C14:0) + H2O => sn-Glycero-3-phosphoethanolamine + H+ + tetradecanoate (n-C14:0) | cytoplasm | 3.1.1.5 | ERR2221159.contigs.RAST.CDS.4635 | -
Lysophospholipase L1 (2-acylglycerophosphoethanolamine, n-C14:1) | 1-Acyl-sn-glycero-3-phosphoethanolamine (n-C14:1) + H2O => sn-Glycero-3-phosphoethanolamine + H+ + tetradecenoate (n-C14:1) | cytoplasm | 3.1.1.5 | ERR2221159.contigs.RAST.CDS.4635 | -
Lysophospholipase L1 (2-acylglycerophosphoethanolamine, n-C16:0) | 1-Acyl-sn-glycero-3-phosphoethanolamine (n-C16:0) + H2O => sn-Glycero-3-phosphoethanolamine + H+ + Hexadecanoate (n-C16:0) | cytoplasm | 3.1.1.5 | ERR2221159.contigs.RAST.CDS.4635 | -
Lysophospholipase L1 (2-acylglycerophosphoethanolamine, n-C16:1) | 1-Acyl-sn-glycero-3-phosphoethanolamine (n-C16:1) + H2O => sn-Glycero-3-phosphoethanolamine + H+ + Hexadecenoate (n-C16:1) | cytoplasm | 3.1.1.5 | ERR2221159.contigs.RAST.CDS.4635 | -
Lysophospholipase L1 (2-acylglycerophosphoethanolamine, n-C18:0) | 1-Acyl-sn-glycero-3-phosphoethanolamine (n-C18:0) + H2O => sn-Glycero-3-phosphoethanolamine + H+ + octadecanoate (n-C18:0) | cytoplasm | 3.1.1.5 | ERR2221159.contigs.RAST.CDS.4635 | -
Lysophospholipase L1 (2-acylglycerophosphoethanolamine, n-C18:1) | 1-Acyl-sn-glycero-3-phosphoethanolamine (n-C18:1) + H2O => sn-Glycero-3-phosphoethanolamine + H+ + octadecenoate (n-C18:1) | cytoplasm | 3.1.1.5 | ERR2221159.contigs.RAST.CDS.4635 | -
Lysophospholipase L1 (2-acylglycerophosphoglycerol, n-C12:0) | 1-Acyl-sn-glycero-3-phosphoglycerol (n-C12:0) + H2O => laurate + Glycerophosphoglycerol + H+ | cytoplasm | 3.1.1.5 | ERR2221159.contigs.RAST.CDS.4635 | -
Glycerophosphodiester phosphodiesterase (Glycerophosphoglycerol) | Glycerophosphoglycerol + H2O => Glycerol 3-phosphate + Glycerol + H+ | cytoplasm | 3.1.4.46 | ERR2221159.contigs.RAST.CDS.3954 or ERR2221159.contigs.RAST.CDS.1086 or ERR2221159.contigs.RAST.CDS.2507 | -
Lysophospholipase L1 (2-acylglycerophosphoglycerol, n-C14:0) | 1-Acyl-sn-glycero-3-phosphoglycerol (n-C14:0) + H2O => Glycerophosphoglycerol + H+ + tetradecanoate (n-C14:0) | cytoplasm | 3.1.1.5 | ERR2221159.contigs.RAST.CDS.4635 | -
Lysophospholipase L1 (2-acylglycerophosphoglycerol, n-C14:1) | 1-Acyl-sn-glycero-3-phosphoglycerol (n-C14:1) + H2O => Glycerophosphoglycerol + H+ + tetradecenoate (n-C14:1) | cytoplasm | 3.1.1.5 | ERR2221159.contigs.RAST.CDS.4635 | -
Lysophospholipase L1 (2-acylglycerophosphoglycerol, n-C16:0) | 1-Acyl-sn-glycero-3-phosphoglycerol (n-C16:0) + H2O => Glycerophosphoglycerol + H+ + Hexadecanoate (n-C16:0) | cytoplasm | 3.1.1.5 | ERR2221159.contigs.RAST.CDS.4635 | -
Lysophospholipase L1 (2-acylglycerophosphoglycerol, n-C16:1) | 1-Acyl-sn-glycero-3-phosphoglycerol (n-C16:1) + H2O => Glycerophosphoglycerol + H+ + Hexadecenoate (n-C16:1) | cytoplasm | 3.1.1.5 | ERR2221159.contigs.RAST.CDS.4635 | -
Lysophospholipase L1 (2-acylglycerophosphoglycerol, n-C18:0) | 1-Acyl-sn-glycero-3-phosphoglycerol (n-C18:0) + H2O => Glycerophosphoglycerol + H+ + octadecanoate (n-C18:0) | cytoplasm | 3.1.1.5 | ERR2221159.contigs.RAST.CDS.4635 | -
Lysophospholipase L1 (2-acylglycerophosphoglycerol, n-C18:1) | 1-Acyl-sn-glycero-3-phosphoglycerol (n-C18:1) + H2O => Glycerophosphoglycerol + H+ + octadecenoate (n-C18:1) | cytoplasm | 3.1.1.5 | ERR2221159.contigs.RAST.CDS.4635 | -
Lysophospholipase L2 (2-acylglycerophosphotidate, n-C12:0) | 2-dodecanoyl-sn-glycerol 3-phosphate + H2O => laurate + Glycerol 3-phosphate + 2 H+ | cytoplasm | 3.1.1.5 | ERR2221159.contigs.RAST.CDS.4635 | -
Lysophospholipase L2 (2-acylglycerophosphotidate, n-C14:0) | 2-tetradecanoyl-sn-glycerol 3-phosphate + H2O => Glycerol 3-phosphate + 2 H+ + tetradecanoate (n-C14:0) | cytoplasm | 3.1.1.5 | ERR2221159.contigs.RAST.CDS.4635 | -
Lysophospholipase L2 (2-acylglycerophosphotidate, n-C14:1) | 2-tetradec-7-enoyl-sn-glycerol 3-phosphate + H2O => Glycerol 3-phosphate + 2 H+ + tetradecenoate (n-C14:1) | cytoplasm | 3.1.1.5 | ERR2221159.contigs.RAST.CDS.4635 | -
Lysophospholipase L2 (2-acylglycerophosphotidate, n-C16:0) | 2-hexadecanoyl-sn-glycerol 3-phosphate + H2O => Glycerol 3-phosphate + 2 H+ + Hexadecanoate (n-C16:0) | cytoplasm | 3.1.1.5 | ERR2221159.contigs.RAST.CDS.4635 | -
Lysophospholipase L2 (2-acylglycerophosphotidate, n-C16:1) | 2-hexadec-9-enoyl-sn-glycerol 3-phosphate + H2O => Glycerol 3-phosphate + 2 H+ + Hexadecenoate (n-C16:1) | cytoplasm | 3.1.1.5 | ERR2221159.contigs.RAST.CDS.4635 | -
Lysophospholipase L2 (2-acylglycerophosphotidate, n-C18:0) | 2-octadecanoyl-sn-glycerol 3-phosphate + H2O => Glycerol 3-phosphate + 2 H+ + octadecanoate (n-C18:0) | cytoplasm | 3.1.1.5 | ERR2221159.contigs.RAST.CDS.4635 | -
Lysophospholipase L2 (2-acylglycerophosphotidate, n-C18:1) | 2-octadec-11-enoyl-sn-glycerol 3-phosphate + H2O => Glycerol 3-phosphate + 2 H+ + octadecenoate (n-C18:1) | cytoplasm | 3.1.1.5 | ERR2221159.contigs.RAST.CDS.4635 | -
Lysophospholipase L2 (2-acylglycerophosphoethanolamine, n-C12:0) | 2-Acyl-sn-glycero-3-phosphoethanolamine (n-C12:0) + H2O => laurate + sn-Glycero-3-phosphoethanolamine + H+ | cytoplasm | 3.1.1.5 | ERR2221159.contigs.RAST.CDS.4635 | -
Lysophospholipase L2 (2-acylglycerophosphoethanolamine, n-C14:0) | 2-Acyl-sn-glycero-3-phosphoethanolamine (n-C14:0) + H2O => sn-Glycero-3-phosphoethanolamine + H+ + tetradecanoate (n-C14:0) | cytoplasm | 3.1.1.5 | ERR2221159.contigs.RAST.CDS.4635 | -
Lysophospholipase L2 (2-acylglycerophosphoethanolamine, n-C14:1) | 2-Acyl-sn-glycero-3-phosphoethanolamine (n-C14:1) + H2O => sn-Glycero-3-phosphoethanolamine + H+ + tetradecenoate (n-C14:1) | cytoplasm | 3.1.1.5 | ERR2221159.contigs.RAST.CDS.4635 | -
Lysophospholipase L2 (2-acylglycerophosphoethanolamine, n-C16:0) | 2-Acyl-sn-glycero-3-phosphoethanolamine (n-C16:0) + H2O => sn-Glycero-3-phosphoethanolamine + H+ + Hexadecanoate (n-C16:0) | cytoplasm | 3.1.1.5 | ERR2221159.contigs.RAST.CDS.4635 | -
Lysophospholipase L2 (2-acylglycerophosphoethanolamine, n-C16:1) | 2-Acyl-sn-glycero-3-phosphoethanolamine (n-C16:1) + H2O => sn-Glycero-3-phosphoethanolamine + H+ + Hexadecenoate (n-C16:1) | cytoplasm | 3.1.1.5 | ERR2221159.contigs.RAST.CDS.4635 | -
Lysophospholipase L2 (2-acylglycerophosphoethanolamine, n-C18:0) | 2-Acyl-sn-glycero-3-phosphoethanolamine (n-C18:0) + H2O => sn-Glycero-3-phosphoethanolamine + H+ + octadecanoate (n-C18:0) | cytoplasm | 3.1.1.5 | ERR2221159.contigs.RAST.CDS.4635 | -
Lysophospholipase L2 (2-acylglycerophosphoethanolamine, n-C18:1) | 2-Acyl-sn-glycero-3-phosphoethanolamine (n-C18:1) + H2O => sn-Glycero-3-phosphoethanolamine + H+ + octadecenoate (n-C18:1) | cytoplasm | 3.1.1.5 | ERR2221159.contigs.RAST.CDS.4635 | -
Lysophospholipase L2 (2-acylglycerophosphoglycerol, n-C12:0) | 2-Acyl-sn-glycero-3-phosphoglycerol (n-C12:0) + H2O => laurate + Glycerophosphoglycerol + H+ | cytoplasm | 3.1.1.5 | ERR2221159.contigs.RAST.CDS.4635 | -
Lysophospholipase L2 (2-acylglycerophosphoglycerol, n-C14:0) | 2-Acyl-sn-glycero-3-phosphoglycerol (n-C14:0) + H2O => Glycerophosphoglycerol + H+ + tetradecanoate (n-C14:0) | cytoplasm | 3.1.1.5 | ERR2221159.contigs.RAST.CDS.4635 | -
Lysophospholipase L2 (2-acylglycerophosphoglycerol, n-C14:1) | 2-Acyl-sn-glycero-3-phosphoglycerol (n-C14:1) + H2O => Glycerophosphoglycerol + H+ + tetradecenoate (n-C14:1) | cytoplasm | 3.1.1.5 | ERR2221159.contigs.RAST.CDS.4635 | -
Lysophospholipase L2 (2-acylglycerophosphoglycerol, n-C16:0) | 2-Acyl-sn-glycero-3-phosphoglycerol (n-C16:0) + H2O => Glycerophosphoglycerol + H+ + Hexadecanoate (n-C16:0) | cytoplasm | 3.1.1.5 | ERR2221159.contigs.RAST.CDS.4635 | -
Lysophospholipase L2 (2-acylglycerophosphoglycerol, n-C16:1) | 2-Acyl-sn-glycero-3-phosphoglycerol (n-C16:1) + H2O => Glycerophosphoglycerol + H+ + Hexadecenoate (n-C16:1) | cytoplasm | 3.1.1.5 | ERR2221159.contigs.RAST.CDS.4635 | -
Lysophospholipase L2 (2-acylglycerophosphoglycerol, n-C18:0) | 2-Acyl-sn-glycero-3-phosphoglycerol (n-C18:0) + H2O => Glycerophosphoglycerol + H+ + octadecanoate (n-C18:0) | cytoplasm | 3.1.1.5 | ERR2221159.contigs.RAST.CDS.4635 | -
Lysophospholipase L2 (2-acylglycerophosphoglycerol, n-C18:1) | 2-Acyl-sn-glycero-3-phosphoglycerol (n-C18:1) + H2O => Glycerophosphoglycerol + H+ + octadecenoate (n-C18:1) | cytoplasm | 3.1.1.5 | ERR2221159.contigs.RAST.CDS.4635 | -

Subsystem: Glycerophospholipid metabolism